AGORA2 Escherichia coli KTE226: Pentose and glucuronate interconversions
Organism: Escherichia coli KTE226
30 reactions and 60 genes.

1. 2-dehydro-3-deoxy-D-pentonate aldolase
   2-Dehydro-3-deoxy-L-pentonate <-> glycolaldehyde + Pyruvate  (cytosol)
   Genes: WP_001198717.1 or WP_001116468.1

2. 2-Dehydro-3-deoxy-D-fuconate glycolaldehyde
   2-Dehydro-3-deoxy-D-fuconate <-> (R)-lactaldehyde + Pyruvate  (cytosol)
   Genes: WP_001198717.1 or WP_001116468.1

3. lacaldehyde reductase (R-propane-1,2-diol forming), EC 1.1.1.77
   H+ + (R)-lactaldehyde + NADH <-> (R)-propane-1,2-diol + NAD+  (cytosol)
   Genes: WP_001350150.1 or A17Q_RS06200

4. arabinose-5-phosphate isomerase, EC 5.3.1.13
   D-ribulose 5-phosphate(2-) <-> D-Arabinose 5-phosphate  (cytosol)
   Genes: (A17Q_RS03595 or A17Q_RS06010 or A17Q_RS04825) or A17Q_RS05860

5. ATP:D-arabinose 5-phosphotransferase
   D-Arabinose + ATP <-> ADP + D-Arabinose 5-phosphate + H+  (cytosol)
   Genes: A17Q_RS01010 or A17Q_RS00245

6. altronate hydrolase, EC 4.2.1.7
   D-Altronate -> 2-Dehydro-3-deoxy-D-gluconate + H2O  (cytosol)
   Genes: WP_001199372.1 or A17Q_RS04070

7. 2-dehydro-3-deoxygluconokinase, EC 2.7.1.178, 2.7.1.45
   2-Dehydro-3-deoxy-D-gluconate + ATP -> 2-Dehydro-3-deoxy-D-gluconate 6-phosphate + ADP + H+  (cytosol)
   Genes: A17Q_RS01930

8. 2-deoxy-D-gluconate 3-dehydrogenase
   2-Dehydro-3-deoxy-D-gluconate + NAD+ <-> 2,5-Diketo-3-deoxy-D-gluconate + H+ + NADH  (cytosol)
   Genes: WP_000602503.1 or A17Q_RS05865 or A17Q_RS21740

9. L-arabinose isomerase, EC 5.3.1.4
   L-arabinose <-> L-Ribulose  (cytosol)
   Genes: (A17Q_RS22730 or WP_000151731.1) or (A17Q_RS09625 or A17Q_RS09550 or A17Q_RS12165 or WP_001170643.1)

10. 2-deoxy-D-gluconate 3-dehydrogenase
   2-Deoxy-D-gluconate + NAD+ <-> 3-Dehydro-2-deoxy-D-gluconate + H+ + NADH  (cytosol)
   Genes: A17Q_RS21740 or A17Q_RS05865 or WP_000602503.1

11. D ribose aldose ketose isomerase
   D-ribose <-> D-ribulose  (cytosol)
   Genes: A17Q_RS13630

12. L-Galactono-1,4-lactone:oxygen 3-oxidoreductase
   L-Galactono-1,4-lactone + O2 <-> L-ascorbate + Hydrogen peroxide + H+  (cytosol)
   Genes: WP_000853959.1

13. D-Gluconate:NAD+ 5-oxidoreductase
   D-gluconate + NAD+ <-> 5-Dehydro-D-gluconate + H+ + NADH  (cytosol)
   Genes: WP_000345753.1

14. D-Galactono-1,4-lactone hydroxyacylhydrolase
   gamma-D-Galactonolactone + H2O <-> D-Galactonate + H+  (cytosol)
   Genes: WP_000635528.1

15. ATP:D-galacturonate 1-phosphotransferase
   ATP + D-Galacturonate <-> ADP + D-Galacturonate 1-phosphate  (cytosol)
   Genes: WP_001295424.1

16. glucuronate isomerase (D-glucuronate), EC 5.3.1.12
   D-glucuronate <-> D-Fructuronate  (cytosol)
   Genes: WP_000187442.1 or A17Q_RS04065

17. Mannonate oxidoreductase, EC 1.1.1.57
   D-Mannonate + NAD+ <-> D-Fructuronate + H+ + NADH  (cytosol)
   Genes: (A17Q_RS12580 or A17Q_RS19185 or WP_000526706.1 or A17Q_RS04510 or WP_001305177.1) or (WP_000208194.1 or WP_001305101.1)

18. glucuronate isomerase (D-galacturonate), EC 5.3.1.12
   D-Galacturonate <-> D-Tagaturonate  (cytosol)
   Genes: A17Q_RS04065 or WP_000187442.1

19. tagaturonate reductase, EC 1.1.1.58
   D-Altronate + NAD+ <-> H+ + NADH + D-Tagaturonate  (cytosol)
   Genes: WP_000854660.1 or A17Q_RS12705

20. 3-keto-L-gulonate 6-phosphate decarboxylase, EC 4.1.1.85
   3-keto-L-gulonate-6-phosphate + H+ -> CO2 + L-Xylulose 5-phosphate  (cytosol)
   Genes: A17Q_RS19825

21. L-ribulose-5-phosphate 3-epimerase, EC 5.1.3.22, 5.-.-.-
   L-Ribulose 5-phosphate <-> L-Xylulose 5-phosphate  (cytosol)
   Genes: 1181772.3.3762_38.peg or 1181772.3.4768_37.peg or 1181772.3.4876_38.peg

22. D-mannonate hydrolyase, EC 4.2.1.8
   D-Mannonate -> 2-Dehydro-3-deoxy-D-gluconate + H2O  (cytosol)
   Genes: A17Q_RS19190 or WP_000438582.1

23. ATP:D-ribulose-5-phosphate 1-phosphotransferase, EC 2.7.1.19
   ATP + D-ribulose 5-phosphate(2-) <-> ADP + H+ + D-Ribulose 1,5-bisphosphate  (cytosol)
   Genes: WP_001274684.1 or (A17Q_RS23085 or A17Q_RS20625)

24. L-ribulose-phosphate 4-epimerase, EC 5.1.3.4
   L-Ribulose 5-phosphate <-> D-xylulose 5-phosphate(2-)  (cytosol)
   Genes: WP_000888695.1 or WP_016239151.1 or WP_000893156.1 or A17Q_RS22735

25. Rhamnulokinase, EC 2.7.1.5
   ATP + L-xylulose <-> ADP + H+ + L-Xylulose 1-phosphate  (cytosol)
   Genes: A17Q_RS21430 or WP_000144110.1

26. UDP-glucose 4,6-hydro-lyase (UDP-4-dehydro-6-deoxy-D-glucose-forming)
   UDPglucose <-> H2O + UDP-4-dehydro-6-deoxy-D-glucose  (cytosol)
   Genes: WP_000438582.1 or A17Q_RS19190

27. UDPglucoseNAD+ oxidoreductase, EC 1.1.1.22
   H2O + 2 NAD+ + UDPglucose <-> 3 H+ + 2 NADH + UDP-D-glucuronate  (cytosol)
   Genes: WP_000704861.1 or A17Q_RS09640

28. xylose isomerase, EC 5.3.1.5
   aldehydo-D-xylose <-> D-xylulose  (cytosol)
   Genes: (A17Q_RS01735 or WP_001149592.1) or (A17Q_RS20785 or WP_000789981.1)

29. 3-Dehydro-L-gulonate:NAD+ 2-oxidoreductase, EC 1.1.1.130
   3-dehydro-L-gulonate + NADP+ <-> (4R,5S)-4,5,6-trihydroxy-2,3-dioxohexanoate + H+ + NADPH  (cytosol)
   Genes: A17Q_RS01685 or A17Q_RS01685

30. 2,3 dioxo-L-gulonate reductase, EC 1.1.1.-
   (4R,5S)-4,5,6-trihydroxy-2,3-dioxohexanoate + H+ + NADH -> 3-dehydro-L-gulonate + NAD+  (cytosol)
   Genes: A17Q_RS01685 or A17Q_RS01685

Genes: WP_001198717.1, WP_001116468.1, A17Q_RS01685, A17Q_RS03595, A17Q_RS06010, A17Q_RS04825, A17Q_RS05860, WP_001199372.1, A17Q_RS04070, A17Q_RS01010, A17Q_RS00245, A17Q_RS22730, WP_000151731.1, A17Q_RS09625, A17Q_RS09550, A17Q_RS12165, WP_001170643.1, A17Q_RS01930, WP_000602503.1, A17Q_RS05865, A17Q_RS21740, A17Q_RS13630, WP_000853959.1, WP_000345753.1, WP_000635528.1, WP_001295424.1, WP_000187442.1, A17Q_RS04065, A17Q_RS19825, WP_001350150.1, A17Q_RS06200, A17Q_RS12580, A17Q_RS19185, WP_000526706.1, A17Q_RS04510, WP_001305177.1, WP_000208194.1, WP_001305101.1, A17Q_RS19190, WP_000438582.1, WP_001274684.1, A17Q_RS23085, A17Q_RS20625, 1181772.3.3762_38.peg, 1181772.3.4768_37.peg, 1181772.3.4876_38.peg, WP_000888695.1, WP_016239151.1, WP_000893156.1, A17Q_RS22735, A17Q_RS21430, WP_000144110.1, WP_000854660.1, A17Q_RS12705, WP_000704861.1, A17Q_RS09640, A17Q_RS01735, WP_001149592.1, A17Q_RS20785, WP_000789981.1